One subsystem of AGORA 1.03 Parvimonas micra ATCC 33270, a genome-scale metabolic model of Parvimonas micra ATCC 33270: 7 reactions and 3 genes.

- apoprotein + CoA => acyl carrier protein + H+ + adenosine 3,5-bismonophosphate(4-) in the cytosol. acyl-carrier protein synthase (EC 2.7.8.7), no gene assigned.
- ATP + (R)-Pantothenate => D-4-Phosphopantothenate + ADP + H+ in the cytosol. Pantothenate Kinase (EC 2.7.1.33), encoded by 411465.1.peg.1182.
- D-4-Phosphopantothenate + ATP + L-cysteine => N-((R)-4-Phosphopantothenoyl)-L-cysteine + AMP + H+ + Diphosphate in the cytosol. Phosphopantothenate-Cysteine Ligase (EC 6.3.2, 6.3.2.5), encoded by 411465.1.peg.938.
- N-((R)-4-Phosphopantothenoyl)-L-cysteine + H+ => CO2 + Pantetheine 4-phosphate in the cytosol. Phosphopantothenoylcysteine Decarboxylase (EC 4.1.1.36), encoded by 411465.1.peg.938.
- ATP + H+ + Pantetheine 4-phosphate => Dephospho-CoA + Diphosphate in the cytosol. Phosphopantetheine Adenylyltransferase (Ec 2.7.7.3), encoded by 411465.1.peg.1380.
- ATP + Dephospho-CoA => ADP + CoA + H+ in the cytosol. Dephospho Coenzyme A Kinase (EC 2.7.1.24), no gene assigned.
- D-4-Phosphopantothenate + CTP + L-cysteine => N-((R)-4-Phosphopantothenoyl)-L-cysteine + CMP + H+ + Diphosphate in the cytosol. (R)-4-Phosphopantothenate:L-Cysteine Ligase Ec:6.3.2.5, encoded by 411465.1.peg.938.

Subsystem: CoA synthesis